One subsystem of Path2Models BMID000000141523, a genome-scale metabolic model of Arcanobacterium haemolyticum (strain ATCC 9345 / DSM 20595 / NBRC 15585 / NCTC 8452 / 11018): 4 reactions and 7 genes.
The model assigns no subsystems; reactions are grouped by the KEGG pathway of their KEGG reaction, so a group may be only a fragment of its pathway. Arrows are two-way because the pipeline did not curate directions.

reaction | equation | compartment | EC | gene rule | PMID
UDP-N-acetylmuramoyl-L-alanyl-D-glutamyl-meso-2,6-diaminoheptanedioate:D-alanyl-D-alanine ligase(ADP-forming) | H(+) + UDP-N-acetylmuramoyl-L-alanyl-D-glutamyl-6-carboxy-L-lysyl-D-alanyl-D-alanine + ADP + phosphate ⇌ UDP-N-acetylmuramoyl-L-alanyl-D-gamma-glutamyl-meso-2,6-diaminoheptanedioate(4-) + ATP + D-alanyl-D-alanine | intracellular | 6.3.2.10, 6.3.2.15 | Arch_0670 or MetaCyc_GI54_691_MONOMER | -
UDP-N-acetylmuramoyl-L-alanyl-D-glutamate:(L)-meso-2,6-diaminoheptanedioate gamma-ligase (ADP-forming) | H(+) + UDP-N-acetylmuramoyl-L-alanyl-D-gamma-glutamyl-meso-2,6-diaminoheptanedioate(4-) + ADP + phosphate ⇌ ATP + meso-2,6-diaminopimelic acid dizwitterion + UDP-N-acetylmuramoyl-L-alanyl-D-glutamate(4-) | intracellular | 6.3.2.13 | Arch_0669 or MetaCyc_GI54_690_MONOMER | -
L-aspartate-4-semialdehyde hydro-lyase [adding pyruvate and cyclizing; (2S,4S)-4-hydroxy-2,3,4,5-tetrahydrodipicolinate-forming] | pyruvate + L-aspartate 4-semialdehyde ⇌ H(+) + H2O + (4S)-4-hydroxy-2,3,4,5-tetrahydro-(2S)-dipicolinate | intracellular | 4.3.3.-, 4.3.3.7 | Arch_0959 or MetaCyc_GI54_996_MONOMER | -
2-Hydroxybutane-1,2,4-tricarboxylate hydro-lyase | H2O + but-1-ene-1,2,4-tricarboxylate ⇌ (2R)-homocitrate | intracellular | 4.2.1.114, 4.2.1.36, 4.2.1.79 | Arch_0796 | -

Genes: Arch_0670, MetaCyc_GI54_691_MONOMER, Arch_0959, MetaCyc_GI54_996_MONOMER, Arch_0669, MetaCyc_GI54_690_MONOMER, Arch_0796

Subsystem: Lysine biosynthesis